Sulfameter Action Pathway (SMP0667653)

Organism: Pseudomonas aeruginosa
Category: Metabolite Pathway / Drug Action
Propagated by homology from SMP0126847

Description:
Sulfameter, also known as sulfamethoxydiazine, is a long-acting antibacterial from the sulfonamide drug class. This drug is indicated in the treatment of leprosy, and urinary, and respiratory tract infections. It shows bacteriostatic effects against gram-positive and gram-negative bacteria. Sulfameter is a competitive inhibitor of the enzyme dihydropteroate synthase. This enzyme does the condensation of para-aminobenzoic acid (PABA) to produce folic acids. Without the synthesis of folate, the bacteria can not grow (bacteriostatic). Sulfameter is given orally as a tablet.